One subsystem of Path2Models BMID000000141106, a genome-scale metabolic model of Shewanella woodyi (strain ATCC 51908 / MS32): 23 reactions and 46 genes.
The model assigns no subsystems; reactions are grouped by the KEGG pathway of their KEGG reaction, so a group may be only a fragment of its pathway. Arrows are two-way because the pipeline did not curate directions.

1. 10-Formyltetrahydrofolate:L-methionyl-tRNA N-formyltransferase, EC 2.1.2.9
   (6S)-5,6,7,8-tetrahydrofolate + N-formylmethionyl-tRNA(fMet) <-> 10-formyltetrahydrofolate(2-) + Met-tRNA(Met)  (intracellular)
   Genes: Swoo_0037

2. L-Methionine:tRNAMet ligase (AMP-forming), EC 6.1.1.10
   H(+) + diphosphate(3-) + AMP + Met-tRNA(Met) <-> ATP + L-methionine zwitterion + tRNA(Met)  (intracellular)
   Genes: Swoo_1977 or MetaCyc_GI2C_2023_MONOMER

3. L-glutamate:tRNA(Glu) ligase (AMP-forming), EC 6.1.1.17, 6.1.1.24
   ATP + L-glutamate + tRNA(Glu) <-> diphosphate(3-) + AMP + L-glutamyl-tRNA(Glu)  (intracellular)
   Genes: Swoo_1728 or MetaCyc_GI2C_1761_MONOMER or MetaCyc_GI2C_3931_MONOMER

4. L-Isoleucine:tRNA(Ile) ligase (AMP-forming), EC 6.1.1.5
   H(+) + diphosphate(3-) + AMP + L-isoleucyl-tRNA(Ile) <-> L-isoleucine zwitterion + ATP + tRNA(Ile)  (intracellular)
   Genes: Swoo_1291 or MetaCyc_GI2C_1309_MONOMER

5. L-Asparagine:tRNA(Asn) ligase (AMP-forming), EC 6.1.1.22
   H(+) + diphosphate(3-) + AMP + Asn-tRNA(Asn) <-> L-asparagine zwitterion + ATP + tRNA(Asn)  (intracellular)
   Genes: Swoo_2223 or MetaCyc_GI2C_2276_MONOMER

6. L-Histidine:tRNA(His) ligase (AMP-forming), EC 6.1.1.21
   H(+) + diphosphate(3-) + AMP + L-histidyl-tRNA(His) <-> L-histidine zwitterion + ATP + tRNA(His)  (intracellular)
   Genes: Swoo_1545 or MetaCyc_GI2C_1568_MONOMER

7. L-Phenylalanine:tRNA(Ala) ligase (AMP-forming), EC 6.1.1.20
   H(+) + diphosphate(3-) + AMP + L-phenylalanyl-tRNA(Phe) <-> ATP + tRNA(Phe) + L-phenylalanine  (intracellular)
   Genes: Swoo_2066 or Swoo_2067 or MetaCyc_GI2C_2112_MONOMER or MetaCyc_GI2C_2113_MONOMER

8. L-Arginine:tRNA(Arg) ligase (AMP-forming), EC 6.1.1.19
   2 H(+) + diphosphate(3-) + AMP + Arg-tRNA(Arg) <-> ATP + L-argininium(1+) + tRNA(Arg)  (intracellular)
   Genes: Swoo_4427 or MetaCyc_GI2C_4566_MONOMER

9. L-Glutamine:tRNA(Gln) ligase (AMP-forming), EC 6.1.1.18
   H(+) + diphosphate(3-) + AMP + Gln-tRNA(Gln) <-> ATP + L-glutamine zwitterion + tRNA(Gln)  (intracellular)
   Genes: Swoo_3121 or MetaCyc_GI2C_3223_MONOMER

10. L-Cysteine:tRNA(Cys) ligase (AMP-forming), EC 6.1.1.16
   H(+) + ATP + L-cysteine zwitterion + tRNA(Cys) <-> diphosphate(3-) + AMP + L-cysteinyl-tRNA(Cys)  (intracellular)
   Genes: Swoo_3116 or MetaCyc_GI2C_3218_MONOMER

11. glycine:tRNA(Gly) ligase (AMP-forming), EC 6.1.1.14
   H(+) + diphosphate(3-) + AMP + glycyl-tRNA(Gly) <-> glycine + ATP + tRNA(Gly)  (intracellular)
   Genes: Swoo_0012 or Swoo_0013 or MetaCyc_GI2C_12_MONOMER or MetaCyc_GI2C_13_MONOMER

12. L-Aspartate:tRNA(Asp) ligase (AMP-forming), EC 6.1.1.12, 6.1.1.23
   ATP + L-aspartate(1-) + tRNA(Asp) <-> diphosphate(3-) + AMP + L-aspartyl-tRNA(Asn)  (intracellular)
   Genes: Swoo_2575 or MetaCyc_GI2C_2655_MONOMER

13. L-Serine:tRNA(Ser) ligase (AMP-forming), EC 6.1.1.11
   H(+) + diphosphate(3-) + AMP + L-seryl-tRNA(Ser) <-> ATP + L-serine + tRNA(Ser)  (intracellular)
   Genes: Swoo_2479 or MetaCyc_GI2C_2537_MONOMER

14. L-serine:tRNASec ligase (AMP-forming), EC 6.1.1.11
   H(+) + ATP + L-serine + tRNA(Sec) <-> diphosphate(3-) + AMP + L-seryl-tRNA(Sec)  (intracellular)
   Genes: Swoo_2479 or MetaCyc_GI2C_2537_MONOMER

15. L-Valine:tRNAVal ligase (AMP-forming), EC 6.1.1.9
   H(+) + diphosphate(3-) + AMP + L-valyl-tRNA(Val) <-> L-valine zwitterion + ATP + tRNA(Val)  (intracellular)
   Genes: Swoo_1059 or MetaCyc_GI2C_1076_MONOMER

16. L-Alanine:tRNA(Ala) ligase (AMP-forming), EC 6.1.1.7
   H(+) + diphosphate(3-) + AMP + Ala-tRNA(Ala) <-> ATP + L-alanine zwitterion + tRNA(Ala)  (intracellular)
   Genes: Swoo_3339 or MetaCyc_GI2C_3454_MONOMER

17. L-Lysine:tRNALys ligase (AMP-forming), EC 6.1.1.6
   H(+) + ATP + L-lysinium(1+) + MNXM95609 <-> diphosphate(3-) + AMP + L-lysyl-tRNA(Lys)  (intracellular)
   Genes: Swoo_0940 or MetaCyc_GI2C_957_MONOMER

18. L-Leucine:tRNA(Leu) ligase (AMP-forming), EC 6.1.1.4
   H(+) + diphosphate(3-) + AMP + Leu-tRNA(Leu) <-> L-leucine zwitterion + ATP + tRNA(Leu)  (intracellular)
   Genes: Swoo_3702 or MetaCyc_GI2C_3829_MONOMER

19. L-Threonine:tRNA(Thr) ligase (AMP-forming), EC 6.1.1.3
   H(+) + diphosphate(3-) + AMP + L-threonyl-tRNA(Thr) <-> L-threonine zwitterion + ATP + tRNA(Thr)  (intracellular)
   Genes: Swoo_2491 or MetaCyc_GI2C_2549_MONOMER

20. L-Tryptophan -tRNA(Trp) ligase (AMP-forming), EC 6.1.1.2
   H(+) + diphosphate(3-) + AMP + L-tryptophyl-tRNA(Trp) <-> ATP + tRNA(Trp) + L-tryptophan zwitterion  (intracellular)
   Genes: Swoo_0348 or MetaCyc_GI2C_360_MONOMER

21. L-Tyrosine:tRNA(Tyr) ligase (AMP-forming), EC 6.1.1.1
   H(+) + diphosphate(3-) + AMP + L-tyrosyl-tRNA(Tyr) <-> ATP + L-tyrosine zwitterion + tRNA(Tyr)  (intracellular)
   Genes: Swoo_1212 or MetaCyc_GI2C_1230_MONOMER

22. L-proline:tRNA(Pro) ligase (AMP-forming), EC 6.1.1.15
   H(+) + diphosphate(3-) + AMP + L-prolyl-tRNA(Pro) <-> L-proline + ATP + tRNA(Pro)  (intracellular)
   Genes: Swoo_3251 or MetaCyc_GI2C_3353_MONOMER

23. selenophosphate:L-seryl-tRNASec selenium transferase, EC 2.9.1.1
   H(+) + phosphate + L-selenocysteinyl-tRNA(Sec) <-> selenophosphate + L-seryl-tRNA(Sec)  (intracellular)

Genes: Swoo_0037, Swoo_1728, MetaCyc_GI2C_1761_MONOMER, MetaCyc_GI2C_3931_MONOMER, Swoo_1291, MetaCyc_GI2C_1309_MONOMER, Swoo_2223, MetaCyc_GI2C_2276_MONOMER, Swoo_1545, MetaCyc_GI2C_1568_MONOMER, Swoo_2066, Swoo_2067, MetaCyc_GI2C_2112_MONOMER, MetaCyc_GI2C_2113_MONOMER, Swoo_4427, MetaCyc_GI2C_4566_MONOMER, Swoo_3121, MetaCyc_GI2C_3223_MONOMER, Swoo_3116, MetaCyc_GI2C_3218_MONOMER, Swoo_0012, Swoo_0013, MetaCyc_GI2C_12_MONOMER, MetaCyc_GI2C_13_MONOMER, Swoo_2575, MetaCyc_GI2C_2655_MONOMER, Swoo_2479, MetaCyc_GI2C_2537_MONOMER, Swoo_1977, MetaCyc_GI2C_2023_MONOMER, Swoo_1059, MetaCyc_GI2C_1076_MONOMER, Swoo_3339, MetaCyc_GI2C_3454_MONOMER, Swoo_0940, MetaCyc_GI2C_957_MONOMER, Swoo_3702, MetaCyc_GI2C_3829_MONOMER, Swoo_2491, MetaCyc_GI2C_2549_MONOMER, Swoo_0348, MetaCyc_GI2C_360_MONOMER, Swoo_1212, MetaCyc_GI2C_1230_MONOMER, Swoo_3251, MetaCyc_GI2C_3353_MONOMER

Subsystem: Aminoacyl-tRNA biosynthesis